One subsystem of Model Exported from COBRA Toolbox (emilpaulitz/PCM), a genome-scale metabolic model of an organism or community that the file does not name: 11 reactions and 13 genes.

reaction | equation | compartment | EC | gene rule | PMID
1-(5-phospho-D-ribosyl)-ATP:diphosphate phospho-alpha-D-ribosyl-transferase | Diphosphate, Pyrophosphate + 1-(5-Phospho-D-ribosyl)-ATP <-> Adenosine 5-triphosphate + 6 H+, proton + 5-Phosphoribosyl 1-pyrophosphate | chloroplast | 2.4.2.17 | LOC102596899 | -
L-histidinol:NAD+ oxidoreductase | Nicotinamide adenine dinucleotide + L-histidinol <-> Nicotinamide adenine dinucleotide - reduced + H+, proton + L-histidinal | chloroplast | 1.1.1.23 | LOC102590460 or lcl_NW_006239189.1_prot_XP_006358080.1_25138 or lcl_NW_006239189.1_prot_XP_006358081.1_25139 or lcl_NW_006239189.1_prot_XP_006358082.1_25140 | -
5-Amino-2-oxopentanoate:2-oxoglutarate aminotransferase | alpha-Ketoglutarate, 2-Oxoglutarate + H+, proton + L-Histidinol phosphate <-> Glutamate + 3-(Imidazol-4-yl)-2-oxopropyl phosphate | chloroplast | 2.6.1.9 | lcl_NW_006239217.1_prot_XP_006359310.1_26679 or lcl_NW_006239217.1_prot_XP_006359311.1_26680 or lcl_NW_006239217.1_prot_XP_015169848.1_26681 | -
L-histidinal:NAD+ oxidoreductase | H2O, water + Nicotinamide adenine dinucleotide + L-histidinal -> Nicotinamide adenine dinucleotide - reduced + H+, proton + L-Histidine | chloroplast | 1.1.1.23 | LOC102590460 or lcl_NW_006239189.1_prot_XP_006358080.1_25138 or lcl_NW_006239189.1_prot_XP_006358081.1_25139 or lcl_NW_006239189.1_prot_XP_006358082.1_25140 | -
L-histidine carboxy-lyase (histamine-forming) | L-Histidine -> CO2, carbon dioxide + Histamine | chloroplast | 4.1.1.22 | Potri.002G069800 or Potri.005G190500 | -
L-histidinol-phosphate phosphohydrolase | H2O, water + L-Histidinol phosphate -> Orthophosphate + 2 H+, proton + L-histidinol | chloroplast | 3.1.3.15 | - | -
D-erythro-1-(Imidazol-4-yl)glycerol 3-phosphate hydro-lyase | D-erythro-1-(Imidazol-4-yl)glycerol 3-phosphate -> H2O, water + 3-(Imidazol-4-yl)-2-oxopropyl phosphate | chloroplast | 4.2.1.19 | lcl_NW_006239254.1_prot_XP_006360797.2_28450 or lcl_NW_006239254.1_prot_XP_006360798.2_28451 | -
Phosphoribosyl-ATP pyrophosphohydrolase | H2O, water + 1-(5-Phospho-D-ribosyl)-ATP -> Diphosphate, Pyrophosphate + 3 H+, proton + Phosphoribosyl-AMP | chloroplast | 3.6.1.31 | - | -
1-(5-phospho-D-ribosyl)-AMP 1,6-hydrolase | H2O, water + Phosphoribosyl-AMP -> 5-(5-Phospho-D-ribosylaminoformimino)-1-(5-phosphoribosyl)-imidazole-4-carboxamide | chloroplast | 3.5.4.19 | - | -
N-(5'-phospho-D-ribosylformimino)-5-amino-1- (5''-phospho-D-ribosyl)-4-imidazolecarboxamide ketol-isomerase; | 5-(5-Phospho-D-ribosylaminoformimino)-1-(5-phosphoribosyl)-imidazole-4-carboxamide -> N-(5'-Phospho-D-1'-ribulosylformimino)-5-amino-1-(5''-phospho-D-ribosyl)-4-imidazolecarboxamide | chloroplast | 5.3.1.16 | - | -
5-[(5-phospho-1-deoxy-D-ribulos-1-ylamino)methylideneamino]-1-(5-phospho-beta-D-ribosyl)imidazole-4-carboxamide D-erythro-1-(imidazol-4-yl)glycerol 3-phosphate-lyase (L-glutamine-hydrolysing; 5-amino-1-(5-phospho-beta-D-ribosyl)imidazole-4-carboxamide-forming) | Glutamine + N-(5'-Phospho-D-1'-ribulosylformimino)-5-amino-1-(5''-phospho-D-ribosyl)-4-imidazolecarboxamide -> Glutamate + 3 H+, proton + D-erythro-1-(Imidazol-4-yl)glycerol 3-phosphate + 5-amino-1-(5-phospho-D-ribosyl)imidazole-4-carboxamide | chloroplast | 4.3.2.10 | lcl_NW_006239000.1_prot_XP_006346198.1_10175 | -

Subsystem: Histidine metabolism